A KEGG organism pathway
Organism: Synechococcus sp. LTW-R (Prokaryotes > Bacteria > Cyanobacteriota > Synechococcus)
Projected from a reference pathway through KEGG orthologs, so not all of it need apply to this organism.
Only part of this genome's gene assignments is listed here.

## Reactions
Starch => D-Glucose 1-phosphate. Starch + Orthophosphate <=> Amylose + D-Glucose 1-phosphate (R02111, EC 2.4.1.1). Catalysed by 4-alpha-glucanotransferase: malQ (H0O22_05835).
Maltose => D-Glucose + Amylose. Amylose + n D-Glucose <=> n Maltose (R05196, EC 2.4.1.25). Catalysed by 4-alpha-glucanotransferase: malQ.

Name of this pathway: Starch and sucrose metabolism - Synechococcus sp. LTW-R
KEGG pathway sylt00500
Class: Metabolism > Carbohydrate metabolism
